Model Exported from COBRA Toolbox (emilpaulitz/PCM), a genome-scale metabolic model of an organism or community that the file does not name: subsystems with one or two reactions (part 2 of 2)

MetaCyc:glycerol-3-phosphate shuttle
- Nicotinamide adenine dinucleotide - reduced + H+, proton + glycerone phosphate + 0.447201 prot_standard → sn-Glycerol 3-phosphate + Nicotinamide adenine dinucleotide in the chloroplast. sn-Glycerol-3-phosphate:NAD+ 2-oxidoreductase (EC 1.1.1.8), no gene assigned.

MetaCyc:glycerol degradation I
- Adenosine 5-triphosphate + Glycerol + 0.447201 prot_standard → Adenosine 5-diphosphate + H+, proton + sn-Glycerol 3-phosphate in the chloroplast. ATP:glycerol 3-phosphotransferase (EC 2.7.1.30), no gene assigned. Evidence and GPR from Uniprot or BRENDA
- Adenosine 5-diphosphate + H+, proton + sn-Glycerol 3-phosphate + 0.447201 prot_standard → Adenosine 5-triphosphate + Glycerol in the chloroplast. ATP:glycerol 3-phosphotransferase (reversible) (EC 2.7.1.30), no gene assigned. Evidence and GPR from Uniprot or BRENDA

MetaCyc:GDP-L-fucose biosynthesis I (from GDP-D-mannose)
- GDP-mannose + 1.28653 prot_Q9SNY3 → H2O, water + GDP-4-dehydro-6-deoxy-D-mannose in the chloroplast. GDP-alpha-D-mannose 4,6-hydro-lyase (GDP-4-dehydro-alpha-D-rhamnose-forming); (EC 4.2.1.47), encoded by At5g66280. Evidence and GPR from Uniprot or BRENDA

MetaCyc:L-cysteine biosynthesis I
- O-Acetyl-L-serine + Hydrosulfide + 0.0413889 prot_G00444 → Acetate + Cysteine in the chloroplast. O3-acetyl-L-serine:hydrogen-sulfide 2-amino-2-carboxyethyltransferase; (EC 2.5.1.47), encoded by ATN13_2G42840.

MetaCyc:gamma-glutamyl cycle
- H2O, water + Cys-Gly + 0.143914 prot_Q8RX72 → Glycine + Cysteine in the chloroplast. L-cysteinylglycine dipeptidase (EC 3.4.11.1, 3.4.11.2, 3.4.11.23, 3.4.13.-), encoded by At4g30910. Imported from aragem model, gpr from Uniprot
- H2O, water + Cys-Gly + 0.143954 prot_Q944P7 → Glycine + Cysteine in the chloroplast. L-cysteinylglycine dipeptidase (EC 3.4.11.1, 3.4.11.2, 3.4.11.23, 3.4.13.-), encoded by At4g30920. Imported from aragem model, gpr from Uniprot

MetaCyc:glutathione degradation
- H2O, water + Cys-Gly + 0.143914 prot_Q8RX72 → Glycine + Cysteine in the chloroplast. L-cysteinylglycine dipeptidase (EC 3.4.11.1, 3.4.11.2, 3.4.11.23, 3.4.13.-), encoded by At4g30910. Imported from aragem model, gpr from Uniprot
- H2O, water + Cys-Gly + 0.143954 prot_Q944P7 → Glycine + Cysteine in the chloroplast. L-cysteinylglycine dipeptidase (EC 3.4.11.1, 3.4.11.2, 3.4.11.23, 3.4.13.-), encoded by At4g30920. Imported from aragem model, gpr from Uniprot

MetaCyc:pyrimidine nucleobases salvage I
- Diphosphate, Pyrophosphate + Uridine 5-phosphate + 1.46607 prot_Q9M336 → 5-Phosphoribosyl 1-pyrophosphate + Uracil in the chloroplast. UMP:diphosphate phospho-alpha-D-ribosyltransferase (EC 2.4.2.9), encoded by At3g53900.
- 5-Phosphoribosyl 1-pyrophosphate + Uracil + 1.46607 prot_Q9M336 → Diphosphate, Pyrophosphate + Uridine 5-phosphate in the chloroplast. UMP:diphosphate phospho-alpha-D-ribosyltransferase (reversible) (EC 2.4.2.9), encoded by At3g53900.

MetaCyc:L-leucine degradation I
- alpha-Ketoglutarate, 2-Oxoglutarate + L-Leucine + 0.0860859 prot_G00907 → Glutamate + 4-Methyl-2-oxopentanoate in the chloroplast. L-Leucine:2-oxoglutarate aminotransferase (EC 2.6.1.42), encoded by ATN13_3G45390.
- Glutamate + 4-Methyl-2-oxopentanoate + 0.148806 prot_G00907 → alpha-Ketoglutarate, 2-Oxoglutarate + L-Leucine in the chloroplast. L-Leucine:2-oxoglutarate aminotransferase (reversible) (EC 2.6.1.42), encoded by ATN13_3G45390.

MetaCyc:adenosine deoxyribonucleotides de novo biosynthesis I
- Adenosine 5-triphosphate + dADP + 0.00284732 prot_G01474 → Adenosine 5-diphosphate + dATP in the chloroplast. ATP:dADP phosphotransferase (EC 2.7.4.6), encoded by ATN13_5G62130.

MetaCyc:photosynthesis light reactions I (plastocyanin)
- Nicotinamide adenine dinucleotide phosphate + H+, proton + 2 Reduced ferredoxin + 0.0159694 prot_G00362 + 0.0156477 prot_G01540 → Nicotinamide adenine dinucleotide phosphate - reduced + 2 Oxidized ferredoxin in the chloroplast. Ferredoxin:NADP+ oxidoreductase (EC 1.18.1.2), encoded by ATN13_1G28600 and ATN13_5G65120.
- Nicotinamide adenine dinucleotide phosphate - reduced + 2 Oxidized ferredoxin + 0.127756 prot_G00362 + 0.125181 prot_G01540 → Nicotinamide adenine dinucleotide phosphate + H+, proton + 2 Reduced ferredoxin in the chloroplast. Ferredoxin:NADP+ oxidoreductase (reversible) (EC 1.18.1.2), encoded by ATN13_1G28600 and ATN13_5G65120.

MetaCyc:L-valine degradation I
- alpha-Ketoglutarate, 2-Oxoglutarate + L-Valine + 0.0846861 prot_G00907 → Glutamate + 3-Methyl-2-oxobutanoate in the chloroplast. L-Valine:2-oxoglutarate aminotransferase (EC 2.6.1.42), encoded by ATN13_3G45390.
- Glutamate + 3-Methyl-2-oxobutanoate + 0.0598643 prot_G00907 → alpha-Ketoglutarate, 2-Oxoglutarate + L-Valine in the chloroplast. L-Valine:2-oxoglutarate aminotransferase (reversible) (EC 2.6.1.42), encoded by ATN13_3G45390.

MetaCyc:guanosine nucleotides degradation I
- H2O, water + GMP + 0.447201 prot_standard → Orthophosphate + 2 H+, proton + Guanosine in the chloroplast. guanosine 5'-monophosphate phosphohydrolase (EC 3.1.3.5), no gene assigned. Evidence and GPR from Uniprot or BRENDA

MetaCyc:guanosine nucleotides degradation II
- H2O, water + GMP + 0.447201 prot_standard → Orthophosphate + 2 H+, proton + Guanosine in the chloroplast. guanosine 5'-monophosphate phosphohydrolase (EC 3.1.3.5), no gene assigned. Evidence and GPR from Uniprot or BRENDA

MetaCyc:guanine and guanosine salvage III
- Adenosine 5-triphosphate + H+, proton + Guanosine + 0.447201 prot_standard → Adenosine 5-diphosphate + GMP in the chloroplast. ATP:guanosine 5'-phosphotransferase (EC 2.7.1.73), no gene assigned. Evidence and GPR from Uniprot or BRENDA

Fatty acid metabolism
- [FA0705] CoA 3:1;O2 [Malonyl-Coenzyme A] + holo-[acyl-carrier-protein] + 0.00561551 prot_G00596 → Malonyl-acyl-carrier-protein + Coenzyme A in the chloroplast. malonyl-CoA:[acyl-carrier-protein] S-malonyltransferase (EC 2.3.1.39, 2.3.1.85, 2.3.1.86, 2.3.1.-), encoded by ATN13_2G29320.
- Malonyl-acyl-carrier-protein + Coenzyme A + 0.00561551 prot_G00596 → [FA0705] CoA 3:1;O2 [Malonyl-Coenzyme A] + holo-[acyl-carrier-protein] in the chloroplast. malonyl-CoA:[acyl-carrier-protein] S-malonyltransferase (reversible) (EC 2.3.1.39, 2.3.1.85, 2.3.1.86, 2.3.1.-), encoded by ATN13_2G29320.

MetaCyc:pyrimidine ribonucleosides salvage II
- H2O, water + H+, proton + Cytidine + 0.447201 prot_standard → Uridine + Ammonia in the chloroplast. cytidine aminohydrolase (EC 3.5.4.5), no gene assigned. Evidence and GPR from Uniprot or BRENDA

MetaCyc:monoterpene biosynthesis
- Geranyl_diphosphate + 0.447201 prot_standard → Diphosphate, Pyrophosphate + (S)-Limonene in the chloroplast. geranyl-diphosphate diphosphate-lyase [cyclizing; (4S)-limonene-forming] (EC 4.2.3.16), no gene assigned. Imported from aragem model, gpr from Uniprot

Monoterpenoid biosynthesis
- Geranyl_diphosphate + 0.447201 prot_standard → Diphosphate, Pyrophosphate + (S)-Limonene in the chloroplast. geranyl-diphosphate diphosphate-lyase [cyclizing; (4S)-limonene-forming] (EC 4.2.3.16), no gene assigned. Imported from aragem model, gpr from Uniprot
- H2O, water + Geranyl_diphosphate + 2.74813e+06 prot_Q84UV0 → Diphosphate, Pyrophosphate + (+)-Linalool in the chloroplast. geranyl-diphosphate diphosphate-lyase [(3S)-linalool-forming] (EC 4.2.3.25), encoded by At1g61680. Evidence and GPR from Uniprot or BRENDA

MetaCyc:ent-kaurene biosynthesis I
- 3 H+, proton + Geranylgeranyl_diphosphate + 28.708 prot_Q38802 → ent-Copalyl diphosphate in the chloroplast. ent-copalyl-diphosphate lyase (EC 5.5.1.13), encoded by At4g02780. Imported from aragem model, gpr from Uniprot
- ent-Copalyl diphosphate + 1140.23 prot_Q9SAK2 → Diphosphate, Pyrophosphate + 3 H+, proton + ent-Kaurene in the chloroplast. ent-copalyl-diphosphate diphosphate-lyase (EC 4.2.3.19), encoded by At1g79460. Imported from aragem model, gpr from Uniprot

MetaCyc:pyrimidine deoxyribonucleosides salvage
- H2O, water + H+, proton + Deoxycytidine + 0.447201 prot_standard → Deoxyuridine + Ammonia in the chloroplast. deoxycytidine aminohydrolase (EC 3.5.4.5), no gene assigned. Evidence and GPR from Uniprot or BRENDA
- Adenosine 5-triphosphate + H+, proton + Deoxyuridine + 0.447201 prot_standard → Adenosine 5-diphosphate + dUMP in the chloroplast. ATP:deoxyuridine 5'-phosphotransferase (EC 2.7.1.145, 2.7.1.21), no gene assigned. Imported from aragem model, gpr from Uniprot

MetaCyc:pyrimidine deoxyribonucleotides dephosphorylation
- H2O, water + H+, proton + dUTP + 0.447201 prot_standard → Diphosphate, Pyrophosphate + dUMP in the chloroplast. dUTP nucleotidohydrolase (EC 3.6.1.23), no gene assigned. Evidence and GPR from Uniprot or BRENDA

MetaCyc:L-isoleucine degradation I
- alpha-Ketoglutarate, 2-Oxoglutarate + H+, proton + L-Isoleucine + 0.0598643 prot_G00907 → Glutamate + (S)-3-Methyl-2-oxopentanoic acid in the chloroplast. L-Isoleucine:2-oxoglutarate aminotransferase (EC 2.6.1.42), encoded by ATN13_3G45390.
- Glutamate + (S)-3-Methyl-2-oxopentanoic acid + 0.0598643 prot_G00907 → alpha-Ketoglutarate, 2-Oxoglutarate + H+, proton + L-Isoleucine in the chloroplast. L-Isoleucine:2-oxoglutarate aminotransferase (reversible) (EC 2.6.1.42), encoded by ATN13_3G45390.

MetaCyc:plastoquinol-9 biosynthesis I
- O2, oxygen + 3-(4-Hydroxyphenyl)pyruvate + 7.53333 prot_P93836 → Homogentisate + CO2, carbon dioxide in the chloroplast. 4-hydroxyphenylpyruvate:oxygen oxidoreductase (hydroxylating,decarboxylating); 1.13.11.27, encoded by At1g06570.

MetaCyc:methylglyoxal degradation I
- (R)-S-Lactoylglutathione + 0.153322 prot_Q8W593 → Glutathione + H+, proton + Methylglyoxal in the chloroplast. (R)-S-Lactoylglutathione methylglyoxal-lyase (isomerizing) (EC 4.4.1.5), encoded by At1g67280.
- Glutathione + H+, proton + Methylglyoxal + 0.00597787 prot_Q8W593 → (R)-S-Lactoylglutathione in the chloroplast. (R)-S-Lactoylglutathione methylglyoxal-lyase (isomerizing) (reversible) (EC 4.4.1.5), encoded by At1g67280.

MetaCyc:methylglyoxal degradation VIII
- (R)-S-Lactoylglutathione + 0.153322 prot_Q8W593 → Glutathione + H+, proton + Methylglyoxal in the chloroplast. (R)-S-Lactoylglutathione methylglyoxal-lyase (isomerizing) (EC 4.4.1.5), encoded by At1g67280.
- Glutathione + H+, proton + Methylglyoxal + 0.00597787 prot_Q8W593 → (R)-S-Lactoylglutathione in the chloroplast. (R)-S-Lactoylglutathione methylglyoxal-lyase (isomerizing) (reversible) (EC 4.4.1.5), encoded by At1g67280.

MetaCyc:glycine betaine biosynthesis III (plants)
- H2O, water + Betaine aldehyde + Nicotinamide adenine dinucleotide + 4.5 prot_Q9S795 → Nicotinamide adenine dinucleotide - reduced + 2 H+, proton + Betaine in the chloroplast. p-cumic alcohol:NAD+ oxidoreductase (EC 1.2.1.8), encoded by At1g74920. Imported from aragem model, gpr from Uniprot
- Nicotinamide adenine dinucleotide - reduced + 2 H+, proton + Betaine + 3.55765 prot_Q9S795 → H2O, water + Betaine aldehyde + Nicotinamide adenine dinucleotide in the chloroplast. p-cumic alcohol:NAD+ oxidoreductase (reversible) (EC 1.2.1.8), encoded by At1g74920. Imported from aragem model, gpr from Uniprot

MetaCyc:UDP-N-acetyl-D-glucosamine biosynthesis II
- alpha-D-Glucose 6-phosphate + 0.00466817 prot_G01160 → D-Fructose 6-phosphate in the chloroplast. alpha-D-Glucose 6-phosphate ketol-isomerase (EC 5.3.1.9), encoded by ATN13_4G31630.
- D-Fructose 6-phosphate + 0.0239154 prot_G01160 → alpha-D-Glucose 6-phosphate in the chloroplast. alpha-D-Glucose 6-phosphate ketol-isomerase (reversible) (EC 5.3.1.9), encoded by ATN13_4G31630.

MetaCyc:sucrose degradation III (sucrose invertase)
- alpha-D-Glucose 6-phosphate + 0.00466817 prot_G01160 → D-Fructose 6-phosphate in the chloroplast. alpha-D-Glucose 6-phosphate ketol-isomerase (EC 5.3.1.9), encoded by ATN13_4G31630.
- D-Fructose 6-phosphate + 0.0239154 prot_G01160 → alpha-D-Glucose 6-phosphate in the chloroplast. alpha-D-Glucose 6-phosphate ketol-isomerase (reversible) (EC 5.3.1.9), encoded by ATN13_4G31630.

Tryptophan metabolism
- [FA0705] CoA 2:0 [Acetyl coenzyme A] + Serotonin + 0.234352 prot_Q9C666 → N-Acetylserotonin + Coenzyme A in the chloroplast. acetyl-CoA:aralkylamine N-acetyltransferase (EC 2.3.1.87), encoded by At1g26220. Imported from aragem model, gpr from Uniprot
- [FA0705] CoA 2:0 [Acetyl coenzyme A] + Serotonin + 0.307261 prot_Q7X9V3 → N-Acetylserotonin + Coenzyme A in the chloroplast. acetyl-CoA:aralkylamine N-acetyltransferase (EC 2.3.1.87), encoded by At1g32070. Imported from aragem model, gpr from Uniprot

MetaCyc:gallate biosynthesis
- 3-Dehydroquinate + 0.0491855 prot_G00861 → H2O, water + 3-Dehydroshikimate in the chloroplast. 3-dehydroquinate hydro-lyase (EC 4.2.1.10), encoded by ATN13_3G15550.
- H2O, water + 3-Dehydroshikimate + 0.0491855 prot_G00861 → 3-Dehydroquinate in the chloroplast. 3-dehydroquinate hydro-lyase (reversible) (EC 4.2.1.10), encoded by ATN13_3G15550.

MetaCyc:L-proline biosynthesis I (from L-glutamate)
- L-glutamic → H2O, water + H+, proton + (S)-1-pyrroline-5-carboxylate in the chloroplast. (spontaneous), no gene assigned.
- H2O, water + H+, proton + (S)-1-pyrroline-5-carboxylate → L-glutamic in the chloroplast. (spontaneous) (reversible), no gene assigned.

MetaCyc:L-proline degradation I
- L-glutamic → H2O, water + H+, proton + (S)-1-pyrroline-5-carboxylate in the chloroplast. (spontaneous), no gene assigned.
- H2O, water + H+, proton + (S)-1-pyrroline-5-carboxylate → L-glutamic in the chloroplast. (spontaneous) (reversible), no gene assigned.

MetaCyc:hydroxymethylpyrimidine salvage
- Adenosine 5-triphosphate + H+, proton + 4-Amino-5-hydroxymethyl-2-methylpyrimidine + 344.525 prot_Q5M731 → Adenosine 5-diphosphate + 4-Amino-2-methyl-5-(phosphooxymethyl)pyrimidine in the chloroplast. ATP:4-amino-5-hydroxymethyl-2-methylpyrimidine 5-phosphotransferase (EC 2.7.1.49), encoded by At1g22940. Imported from aragem model, gpr from Uniprot
- Adenosine 5-triphosphate + 4-Amino-2-methyl-5-(phosphooxymethyl)pyrimidine + 0.447201 prot_standard → Adenosine 5-diphosphate + 2 H+, proton + 4-Amino-5-hydroxymethyl-2-methylpyrimidine diphosphate in the chloroplast. ATP:4-amino-2-methyl-5-phosphomethylpyrimidine phosphotransferase (EC 2.7.4.7), no gene assigned. Imported from aragem model, gpr from Uniprot

MetaCyc:cyanide degradation
- Cysteine + Hydrogen cyanide + 0.447201 prot_standard → H+, proton + 3-Cyano-L-alanine + Hydrosulfide in the chloroplast. L-cysteine hydrogen-sulfide-lyase (adding HCN) (EC 4.4.1.9), no gene assigned. Evidence and GPR from Uniprot or BRENDA
- H+, proton + 3-Cyano-L-alanine + Hydrosulfide + 0.447201 prot_standard → Cysteine + Hydrogen cyanide in the chloroplast. L-cysteine hydrogen-sulfide-lyase (adding HCN) (reversible) (EC 4.4.1.9), no gene assigned. Evidence and GPR from Uniprot or BRENDA

MetaCyc:seleno-amino acid biosynthesis (plants)
- O-Acetyl-L-serine + Hydrogen selenide + 0.0413889 prot_G00444 → Acetate + H+, proton + L-Selenocysteine in the chloroplast. O3-Acetyl-L-serine acetate-lyase (adding hydrogen sulfide) (EC 2.5.1.47), encoded by ATN13_2G42840.
- H2O, water + L-Selenocystathionine + 0.101879 prot_P53780 → Pyruvate + Selenohomocysteine + Ammonia in the chloroplast. selenocystathionine L-homocysteine-lyase (deaminating) (EC 4.4.1.13), encoded by At3g57050.

MetaCyc:phytochromobilin biosynthesis
- 3 O2, oxygen + Heme + 8 H+, proton + 6 Reduced ferredoxin + 0.447201 prot_standard → 3 H2O, water + 6 Oxidized ferredoxin + CO + Biliverdin + Fe2+ in the chloroplast. protoheme,reduced ferredoxin:oxygen oxidoreductase (alpha-methene-oxidizing, hydroxylating) (EC 1.14.15.20), no gene assigned. Imported from aragem model, gpr from Uniprot
- 4 H+, proton + 2 Reduced ferredoxin + Biliverdin + 0.639659 prot_Q9SR43 → 2 Oxidized ferredoxin + (3Z)-Phytochromobilin in the chloroplast. (3Z)-phytochromobilin:ferredoxin oxidoreductase (EC 1.3.7.4), encoded by At3g09150. Evidence and GPR from Uniprot or BRENDA

MetaCyc:beta-carotene biosynthesis
- Lycopene + 0.447201 prot_standard → gamma-carotene in the chloroplast. carotenoid beta-end group lyase (decyclizing) (EC 5.5.1.19), no gene assigned.
- gamma-carotene + 0.447201 prot_standard → beta-Carotene in the chloroplast. carotenoid beta-end group lyase (decyclizing) (EC 5.5.1.19), no gene assigned.

MetaCyc:violaxanthin, antheraxanthin and zeaxanthin interconversion
- O2, oxygen + 2 H+, proton + 2 Reduced ferredoxin + Zeaxanthin + 1.8113 prot_G01551 → H2O, water + 2 Oxidized ferredoxin + Antheraxanthin in the chloroplast. zeaxanthin,NADH:oxygen oxidoreductase (EC 1.14.15.21), encoded by ATN13_5G65980.
- O2, oxygen + 2 H+, proton + 2 Reduced ferredoxin + Antheraxanthin + 1.53414 prot_G01551 → H2O, water + 2 Oxidized ferredoxin + Violaxanthin in the chloroplast. zeaxanthin,NADH:oxygen oxidoreductase (EC 1.14.15.21), encoded by ATN13_5G65980.

MetaCyc:abscisic acid biosynthesis
- O2, oxygen + 9'-cis-Neoxanthin + 0.677091 prot_G00866 → Xanthoxin + C25-Allenic-apo-aldehyde in the chloroplast. 9'-cis-Neoxanthin:9-cis-epoxycarotenoid dioxygenase (EC 1.13.11.51), encoded by ATN13_3G23570.
- Xanthoxin + C25-Allenic-apo-aldehyde + 0.447589 prot_G00866 → O2, oxygen + 9'-cis-Neoxanthin in the chloroplast. 9'-cis-Neoxanthin:9-cis-epoxycarotenoid dioxygenase (reversible) (EC 1.13.11.51), encoded by ATN13_3G23570.

MetaCyc:alpha-carotene biosynthesis
- Lycopene + 2.96465 prot_G01455 → delta-Carotene in the chloroplast. carotenoid psi-end group lyase (decyclizing); 5.5.1.18, encoded by ATN13_5G55950.
- delta-Carotene + 0.447201 prot_standard → alpha-Carotene in the chloroplast. carotenoid beta-end group lyase (decyclizing); 5.5.1.19, no gene assigned.

MetaCyc:lutein biosynthesis
- delta-Carotene + 0.447201 prot_standard → alpha-Carotene in the chloroplast. carotenoid beta-end group lyase (decyclizing); 5.5.1.19, no gene assigned.

MetaCyc:1D-myo-inositol hexakisphosphate biosynthesis III (Spirodela polyrrhiza)
- Adenosine 5-triphosphate + H+, proton + myo-Inositol + 0.447201 prot_standard → Adenosine 5-diphosphate + 1D-myo-Inositol 3-phosphate in the chloroplast. ATP:1D-myo-inositol 3-phosphotransferase; (EC 2.7.1.64), no gene assigned. Evidence and GPR from Uniprot or BRENDA
- D-Glucose 6-phosphate + 0.447201 prot_standard → 1D-myo-Inositol 3-phosphate in the chloroplast. 1D-myo-inositol-3-phosphate lyase (isomerizing) (EC 5.5.1.4), no gene assigned.

Carotenoid biosynthesis
- 7,9,7',9'-tetracis-Lycopene + 8.28144 prot_Q9M9Y8 → Lycopene in the chloroplast. 7,9,7',9'-tetracis-lycopene cis-trans-isomerase (EC 5.2.1.13), encoded by At1g06820. Imported from aragem model, gpr from Uniprot

MetaCyc:hexaprenyl diphosphate biosynthesis
- 3 H+, proton + 3 [PR0101] Isopentenyl_diphosphate + [PR010301] trans_trans-Farnesyl_diphosphate + 0.447201 prot_standard → 3 Diphosphate, Pyrophosphate + all-trans-Hexaprenyl diphosphate in the chloroplast. (2E,6E)-farnesyl-diphosphate:isopentenyl-diphosphate farnesyltranstransferase (adding 3 isopentenyl units) (EC 2.5.1.83), no gene assigned. Evidence and GPR from Uniprot or BRENDA

MetaCyc:heptaprenyl diphosphate biosynthesis
- 3 H+, proton + 4 [PR0101] Isopentenyl_diphosphate + [PR010301] trans_trans-Farnesyl_diphosphate + 0.447201 prot_standard → 4 Diphosphate, Pyrophosphate + all-trans-Heptaprenyl diphosphate in the chloroplast. (2E,6E)-farnesyl-diphosphate:isopentenyl-diphosphate farnesyltranstransferase (adding 4 isopentenyl units) (EC 2.5.1.30), no gene assigned. Evidence and GPR from Uniprot or BRENDA

MetaCyc:octaprenyl diphosphate biosynthesis
- 3 H+, proton + 5 [PR0101] Isopentenyl_diphosphate + [PR010301] trans_trans-Farnesyl_diphosphate + 0.447201 prot_standard → 5 Diphosphate, Pyrophosphate + all-trans-Octaprenyl diphosphate in the chloroplast. (2E,6E)-farnesyl-diphosphate:isopentenyl-diphosphate farnesyltranstransferase (adding 5 isopentenyl units) (EC 2.5.1.90), no gene assigned. Evidence and GPR from Uniprot or BRENDA

MetaCyc:nonaprenyl diphosphate biosynthesis I
- 3 H+, proton + 7 [PR0101] Isopentenyl_diphosphate + Geranyl_diphosphate + 0.447201 prot_standard → 7 Diphosphate, Pyrophosphate + all-trans-Nonaprenyl diphosphate in the chloroplast. geranyl-diphosphate:isopentenyl-diphosphate transtransferase (adding 7 isopentenyl units) (EC 2.5.1.84), no gene assigned. Imported from aragem model, gpr from Uniprot

MetaCyc:nonaprenyl diphosphate biosynthesis II
- 3 H+, proton + 5 [PR0101] Isopentenyl_diphosphate + Geranylgeranyl_diphosphate + 0.430649 prot_Q76FS5 → 5 Diphosphate, Pyrophosphate + all-trans-Nonaprenyl diphosphate in the chloroplast. geranylgeranyl-diphosphate:isopentenyl-diphosphate transtransferase (adding 5 isopentenyl units; 2.5.1.85, encoded by At1g17050.
- 3 H+, proton + 5 [PR0101] Isopentenyl_diphosphate + Geranylgeranyl_diphosphate + 0.4159 prot_Q8S948 → 5 Diphosphate, Pyrophosphate + all-trans-Nonaprenyl diphosphate in the chloroplast. geranylgeranyl-diphosphate:isopentenyl-diphosphate transtransferase (adding 5 isopentenyl units; 2.5.1.85, encoded by At1g78510.

MetaCyc:ascorbate glutathione cycle
- Hydrogen peroxide + 2 Ascorbate + 0.0153213 prot_G00071 → 2 H2O, water + 2 Monodehydroascorbate in the chloroplast. L-ascorbate peroxidase (EC 1.11.1.11), encoded by ATN13_1G69710.
- Hydrogen peroxide + 2 Ascorbate + 0.0138933 prot_G00954 → 2 H2O, water + 2 Monodehydroascorbate in the chloroplast. L-ascorbate peroxidase (EC 1.11.1.11), encoded by ATN13_4G15970.

MetaCyc:CO2 fixation into oxaloacetate (anaplerotic)
- H+, proton + Bicarbonate + 27.0616 prot_G00889 → H2O, water + CO2, carbon dioxide in the chloroplast. carbonate hydro-lyase (carbon-dioxide-forming) (EC 4.2.1.1), encoded by ATN13_3G10570.
- H2O, water + CO2, carbon dioxide + 2.70616 prot_G00889 → H+, proton + Bicarbonate in the chloroplast. carbonate hydro-lyase (carbon-dioxide-forming) (reversible) (EC 4.2.1.1), encoded by ATN13_3G10570.

MetaCyc:cyanate degradation
- H+, proton + Bicarbonate + 27.0616 prot_G00889 → H2O, water + CO2, carbon dioxide in the chloroplast. carbonate hydro-lyase (carbon-dioxide-forming) (EC 4.2.1.1), encoded by ATN13_3G10570.
- H2O, water + CO2, carbon dioxide + 2.70616 prot_G00889 → H+, proton + Bicarbonate in the chloroplast. carbonate hydro-lyase (carbon-dioxide-forming) (reversible) (EC 4.2.1.1), encoded by ATN13_3G10570.

MetaCyc:NADPH repair (eukaryotes)
- Adenosine 5-triphosphate + (6S)-6beta-Hydroxy-1,4,5,6-tetrahydronicotinamide-adenine dinucleotide phosphate + 32.0825 prot_Q94AF2 → Nicotinamide adenine dinucleotide phosphate - reduced + Adenosine 5-diphosphate + Orthophosphate + H+, proton in the chloroplast. (6S)-6beta-hydroxy-1,4,5,6-tetrahydronicotinamide-adenine-dinucleotide-phosphate hydro-lyase (ATP-hydrolysing; NADPH-forming) (EC 4.2.1.93), encoded by At5g19150. Evidence and GPR from Uniprot or BRENDA

MetaCyc:D-serine degradation
- Dehydroalanine + 0.447201 prot_standard → 2-Iminopropanoate in the chloroplast. R11100 (EC 4.1.99.1, 4.1.99.2, 4.3.1.17, 4.3.3.8), no gene assigned. Evidence and GPR from Uniprot or BRENDA
- H2O, water + 2-Iminopropanoate + 0.447201 prot_standard → Pyruvate + Ammonia in the chloroplast. 2-iminopropanoate aminohydrolase (EC 3.5.99.10, 4.1.99.1, 4.1.99.2, 4.3.1.17), no gene assigned. Evidence and GPR from Uniprot or BRENDA

ADN salvage
- Adenosine 5-triphosphate + D-Ribose + 0.855993 prot_G00212 → Adenosine 5-diphosphate + H+, proton + D-Ribose 5-phosphate in the chloroplast. Ribokinase (EC 2.7.1.15), encoded by ATN13_1G25950.

MetaCyc:sulfoquinovosyl diacylglycerol biosynthesis
- UDP-Glucose + H+, proton + Sulfite + 125.778 prot_G01098 → H2O, water + UDP-6-sulfoquinovose in the chloroplast. UDP-sulfoquinovose synthase (EC 3.13.1.1), encoded by ATN13_4G40210.

MetaCyc:UDP-alpha-D-galactose biosynthesis
- UDP-Glucose + 0.189036 prot_G00610 → UDP-alpha-D-galactose in the chloroplast. UDPG epimerase (EC 5.1.3.2), encoded by ATN13_2G38060.
- UDP-alpha-D-galactose + 0.189036 prot_G00610 → UDP-Glucose in the chloroplast. UDPG epimerase (reversible) (EC 5.1.3.2), encoded by ATN13_2G38060.

UDP-galactose synthesis
- UDP-Glucose + 0.189036 prot_G00610 → UDP-alpha-D-galactose in the chloroplast. UDPG epimerase (EC 5.1.3.2), encoded by ATN13_2G38060.
- UDP-alpha-D-galactose + 0.189036 prot_G00610 → UDP-Glucose in the chloroplast. UDPG epimerase (reversible) (EC 5.1.3.2), encoded by ATN13_2G38060.